1720313.0 (lanl/friendlyNets): Nicotinate and nicotinamide metabolism
Organism: Bittarella massiliensis (ex Durand et al. 2017)
11 reactions and 12 genes.
The model file names no subsystems; reactions are grouped by the subsystem or pathway that their identifiers have in BiGG, VMH, KEGG or MetaCyc, so a group may be only a fragment of its pathway.

reaction | equation | compartment | EC | gene rule | PMID
Nicotinamide ribonucleotide phosphohydrolase | H2O + Nicotinamide ribonucleotide → N-Ribosylnicotinamide + Phosphate | cytosol | 3.1.3.5 | WP_021658095.1 | -
N-Ribosylnicotinamide:orthophosphate ribosyltransferase | Phosphate + N-Ribosylnicotinamide ⇌ H+ + Nicotinamide + Ribose 1-phosphate | cytosol | 2.4.2.1 | WP_044992692.1 or WP_192926643.1 or WP_044992808.1 or WP_059003122.1 | -
Nicotinamide amidohydrolase | Nicotinamide + H2O → Niacin + NH3 | cytosol | 3.5.1.19, 3.5.1.4 | WP_021660470.1 | -
nicotinic acid mononucleotide pyrophosphorylase | H2O + ATP + PRPP + Niacin → ADP + Phosphate + PPi + H+ + Nicotinate ribonucleotide | cytosol | 2.4.2.11, 6.3.4.21 | WP_021659372.1 | -
Nicotinate D-ribonucleotide phosphohydrolase | Nicotinate ribonucleotide + H2O → Nicotinate D-ribonucleoside + Phosphate | cytosol | 3.1.3.5 | WP_021658095.1 or WP_021658727.1 | -
Nicotinate D-ribonucleoside:orthophosphate ribosyltransferase | Phosphate + Nicotinate D-ribonucleoside ⇌ H+ + Niacin + Ribose 1-phosphate | cytosol | 2.4.2.1 | WP_044992692.1 or WP_192926643.1 or WP_044992808.1 or WP_059003122.1 | -
Nicotinate D-ribonucleotide:diphosphate phosphoribosyltransferase | PPi + Nicotinate ribonucleotide ⇌ PRPP + Niacin | cytosol | 2.4.2.11 | WP_021659372.1 | -
ATP:nicotinamide-nucleotide adenylyltransferase | ATP + Nicotinate ribonucleotide ⇌ Deamido-NAD + PPi | cytosol | 2.7.7.1, 2.7.7.18 | WP_021658458.1 | -
deamido-NAD+:ammonia ligase (AMP-forming) | ATP + NH3 + Deamido-NAD → NAD + PPi + AMP + 2 H+ | cytosol | 6.3.1.5, 6.3.5.1 | WP_052537743.1 or WP_161213260.1 | -
ATP:nicotinamide-nucleotide adenylyltransferase | ATP + Nicotinamide ribonucleotide → NAD + PPi | cytosol | 2.7.7.1, 2.7.7.18 | WP_021658458.1 | -
ATP:NAD+ 2'-phosphotransferase | ATP + NAD → NADP + ADP + H+ | cytosol | 2.7.1.23 | WP_021659128.1 | -

Genes: WP_021658095.1, WP_021658727.1, WP_021660470.1, WP_021658458.1, WP_044992692.1, WP_192926643.1, WP_044992808.1, WP_059003122.1, WP_021659372.1, WP_021659128.1, WP_052537743.1, WP_161213260.1